A KEGG organism pathway
Organism: Burkholderia thailandensis 2003015869 (Prokaryotes > Bacteria > Betaproteobacteria > Burkholderia)
The steps and any description are KEGG's general ones. This genome's genes are matched to them by orthology.

## Genes
- DR62_2178: heat shock protein 90 [K04079]
- DR62_1834: tRNA-Met [K14230]
- DR62_2237: tRNA-Met [K14230]
- DR62_2732: tRNA-Met [K14230]
- DR62_3352: tRNA-Met [K14230]
- DR62_5540: tRNA-Met [K14230]
- dnaK (DR62_560): molecular chaperone DnaK [K04043]
- groEL (DR62_3453): molecular chaperone GroEL [K04077; EC 5.6.1.7]
- groEL (DR62_423): molecular chaperone GroEL [K04077; EC 5.6.1.7]
- groEL (DR62_4394): molecular chaperone GroEL [K04077; EC 5.6.1.7]
- DR62_1787: gamma-glutamyl cyclotransferase [K07232; EC 4.3.2.7]

The pathway described above: Integrated stress response (ISR) signaling pathway - Burkholderia thailandensis 2003015869
KEGG pathway btha04156
Class: Cellular Processes > Cell growth and death
